Model Exported from COBRA Toolbox (emilpaulitz/PCM): MetaCyc:L-aspartate degradation I
Organism: an organism or community that the file does not name
4 reactions and 2 genes.

1. L-Aspartate:2-oxoglutarate aminotransferase (R00355_EXP_1), EC 2.6.1.1
   alpha-Ketoglutarate, 2-Oxoglutarate + Aspartate + 0.0205236 prot_G00598 -> Glutamate + Oxaloacetate  (chloroplast)
   Genes: ATTsu_0_2G22060
   Rhea 21824, 21825; KEGG R00355; MetaNetX MNXR192556

2. L-Aspartate:2-oxoglutarate aminotransferase (reversible) (R00355_REV_EXP_1), EC 2.6.1.1
   Glutamate + Oxaloacetate + 0.0205236 prot_G00598 -> alpha-Ketoglutarate, 2-Oxoglutarate + Aspartate  (chloroplast)
   Genes: ATTsu_0_2G22060
   Rhea 21824, 21825; KEGG R00355; MetaNetX MNXR192556

3. L-Aspartate:2-oxoglutarate aminotransferase (R00355_EXP_2), EC 2.6.1.1
   alpha-Ketoglutarate, 2-Oxoglutarate + Aspartate + 0.0206335 prot_G01001 -> Glutamate + Oxaloacetate  (chloroplast)
   Genes: ATTsu_0_4G39200
   Rhea 21824, 21825; KEGG R00355; MetaNetX MNXR192556

4. L-Aspartate:2-oxoglutarate aminotransferase (reversible) (R00355_REV_EXP_2), EC 2.6.1.1
   Glutamate + Oxaloacetate + 0.0206335 prot_G01001 -> alpha-Ketoglutarate, 2-Oxoglutarate + Aspartate  (chloroplast)
   Genes: ATTsu_0_4G39200
   Rhea 21824, 21825; KEGG R00355; MetaNetX MNXR192556

Genes: ATTsu_0_2G22060, ATTsu_0_4G39200